One subsystem of AGORA 1.03 Solobacterium moorei DSM 22971, a genome-scale metabolic model of Solobacterium moorei DSM 22971: 5 reactions and 5 genes.

1. b-galactosidase, EC 3.2.1.108, 3.2.1.23
   H2O + Lactose => D-Galactose + D-glucose  (cytosol)
   Genes: (g.207281.CDS.1013 or g.207281.CDS.1945) or (g.207281.CDS.1945 or g.207281.CDS.1013)

2. Galactokinase
   ATP + D-Galactose => ADP + (2R,3R,4S,5R,6R)-3,4,5-trihydroxy-6-(hydroxymethyl)oxan-2-yl phosphate + H+  (cytosol)
   Genes: g.207281.CDS.747

3. UDPglucose-Hexose-1-Phosphate Uridylyltransferase, EC 2.7.7.12
   (2R,3R,4S,5R,6R)-3,4,5-trihydroxy-6-(hydroxymethyl)oxan-2-yl phosphate + UDPglucose <=> D-Glucose 1-phosphate + UDP-D-galactose(2-)  (cytosol)

4. UTP-Glucose-1-Phosphate Uridylyltransferase
   D-Glucose 1-phosphate + H+ + UTP <=> Diphosphate + UDPglucose  (cytosol)
   Genes: unknown gene

5. UDPglucose 4-Epimerase, EC 5.1.3.2
   UDPglucose <=> UDP-D-galactose(2-)  (cytosol)
   Genes: g.207281.CDS.1075 or g.207281.CDS.1954

Genes: g.207281.CDS.747, g.207281.CDS.1013, g.207281.CDS.1945, g.207281.CDS.1075, g.207281.CDS.1954

Subsystem: Galactose metabolism